The Consensus Genome-Scale Metabolic Model of Yeast (hongzhonglu/digital_cell_course): Transport [erm, vm]
Organism: Saccharomyces cerevisiae S288C
40 reactions.

1. phosphatidate (1-16:0, 2-16:1) transport, ER membrane-vacuolar membrane
   phosphatidate (1-16:0, 2-16:1) [endoplasmic reticulum membrane] <-> phosphatidate (1-16:0, 2-16:1) [vacuolar membrane]

2. phosphatidate (1-16:1, 2-16:1) transport, ER membrane-vacuolar membrane
   phosphatidate (1-16:1, 2-16:1) [endoplasmic reticulum membrane] <-> phosphatidate (1-16:1, 2-16:1) [vacuolar membrane]

3. phosphatidate (1-18:0, 2-16:1) transport, ER membrane-vacuolar membrane
   phosphatidate (1-18:0, 2-16:1) [endoplasmic reticulum membrane] <-> phosphatidate (1-18:0, 2-16:1) [vacuolar membrane]

4. phosphatidate (1-18:1, 2-16:1) transport, ER membrane-vacuolar membrane
   phosphatidate (1-18:1, 2-16:1) [endoplasmic reticulum membrane] <-> phosphatidate (1-18:1, 2-16:1) [vacuolar membrane]

5. phosphatidate (1-16:0, 2-18:1) transport, ER membrane-vacuolar membrane
   phosphatidate (1-16:0, 2-18:1) [endoplasmic reticulum membrane] <-> phosphatidate (1-16:0, 2-18:1) [vacuolar membrane]

6. phosphatidate (1-16:1, 2-18:1) transport, ER membrane-vacuolar membrane
   phosphatidate (1-16:1, 2-18:1) [endoplasmic reticulum membrane] <-> phosphatidate (1-16:1, 2-18:1) [vacuolar membrane]

7. phosphatidate (1-18:0, 2-18:1) transport, ER membrane-vacuolar membrane
   phosphatidate (1-18:0, 2-18:1) [endoplasmic reticulum membrane] <-> phosphatidate (1-18:0, 2-18:1) [vacuolar membrane]

8. phosphatidate (1-18:1, 2-18:1) transport, ER membrane-vacuolar membrane
   phosphatidate (1-18:1, 2-18:1) [endoplasmic reticulum membrane] <-> phosphatidate (1-18:1, 2-18:1) [vacuolar membrane]

9. 1-phosphatidyl-1D-myo-inositol (1-16:0, 2-16:1) transport, ER membrane-vacuolar membrane
   1-phosphatidyl-1D-myo-inositol (1-16:0, 2-16:1) [endoplasmic reticulum membrane] <-> 1-phosphatidyl-1D-myo-inositol (1-16:0, 2-16:1) [vacuolar membrane]

10. 1-phosphatidyl-1D-myo-inositol (1-16:1, 2-16:1) transport, ER membrane-vacuolar membrane
   1-phosphatidyl-1D-myo-inositol (1-16:1, 2-16:1) [endoplasmic reticulum membrane] <-> 1-phosphatidyl-1D-myo-inositol (1-16:1, 2-16:1) [vacuolar membrane]

11. 1-phosphatidyl-1D-myo-inositol (1-18:0, 2-16:1) transport, ER membrane-vacuolar membrane
   1-phosphatidyl-1D-myo-inositol (1-18:0, 2-16:1) [endoplasmic reticulum membrane] <-> 1-phosphatidyl-1D-myo-inositol (1-18:0, 2-16:1) [vacuolar membrane]

12. 1-phosphatidyl-1D-myo-inositol (1-18:1, 2-16:1) transport, ER membrane-vacuolar membrane
   1-phosphatidyl-1D-myo-inositol (1-18:1, 2-16:1) [endoplasmic reticulum membrane] <-> 1-phosphatidyl-1D-myo-inositol (1-18:1, 2-16:1) [vacuolar membrane]

13. 1-phosphatidyl-1D-myo-inositol (1-16:0, 2-18:1) transport, ER membrane-vacuolar membrane
   1-phosphatidyl-1D-myo-inositol (1-16:0, 2-18:1) [endoplasmic reticulum membrane] <-> 1-phosphatidyl-1D-myo-inositol (1-16:0, 2-18:1) [vacuolar membrane]

14. 1-phosphatidyl-1D-myo-inositol (1-16:1, 2-18:1) transport, ER membrane-vacuolar membrane
   1-phosphatidyl-1D-myo-inositol (1-16:1, 2-18:1) [endoplasmic reticulum membrane] <-> 1-phosphatidyl-1D-myo-inositol (1-16:1, 2-18:1) [vacuolar membrane]

15. 1-phosphatidyl-1D-myo-inositol (1-18:0, 2-18:1) transport, ER membrane-vacuolar membrane
   1-phosphatidyl-1D-myo-inositol (1-18:0, 2-18:1) [endoplasmic reticulum membrane] <-> 1-phosphatidyl-1D-myo-inositol (1-18:0, 2-18:1) [vacuolar membrane]

16. 1-phosphatidyl-1D-myo-inositol (1-18:1, 2-18:1) transport, ER membrane-vacuolar membrane
   1-phosphatidyl-1D-myo-inositol (1-18:1, 2-18:1) [endoplasmic reticulum membrane] <-> 1-phosphatidyl-1D-myo-inositol (1-18:1, 2-18:1) [vacuolar membrane]

17. phosphatidyl-L-serine (1-16:0, 2-16:1) transport, ER membrane-vacuolar membrane
   phosphatidyl-L-serine (1-16:0, 2-16:1) [endoplasmic reticulum membrane] <-> phosphatidyl-L-serine (1-16:0, 2-16:1) [vacuolar membrane]

18. phosphatidyl-L-serine (1-16:1, 2-16:1) transport, ER membrane-vacuolar membrane
   phosphatidyl-L-serine (1-16:1, 2-16:1) [endoplasmic reticulum membrane] <-> phosphatidyl-L-serine (1-16:1, 2-16:1) [vacuolar membrane]

19. phosphatidyl-L-serine (1-18:0, 2-16:1) transport, ER membrane-vacuolar membrane
   phosphatidyl-L-serine (1-18:0, 2-16:1) [endoplasmic reticulum membrane] <-> phosphatidyl-L-serine (1-18:0, 2-16:1) [vacuolar membrane]

20. phosphatidyl-L-serine (1-18:1, 2-16:1) transport, ER membrane-vacuolar membrane
   phosphatidyl-L-serine (1-18:1, 2-16:1) [endoplasmic reticulum membrane] <-> phosphatidyl-L-serine (1-18:1, 2-16:1) [vacuolar membrane]

21. phosphatidyl-L-serine (1-16:0, 2-18:1) transport, ER membrane-vacuolar membrane
   phosphatidyl-L-serine (1-16:0, 2-18:1) [endoplasmic reticulum membrane] <-> phosphatidyl-L-serine (1-16:0, 2-18:1) [vacuolar membrane]

22. phosphatidyl-L-serine (1-16:1, 2-18:1) transport, ER membrane-vacuolar membrane
   phosphatidyl-L-serine (1-16:1, 2-18:1) [endoplasmic reticulum membrane] <-> phosphatidyl-L-serine (1-16:1, 2-18:1) [vacuolar membrane]

23. phosphatidyl-L-serine (1-18:0, 2-18:1) transport, ER membrane-vacuolar membrane
   phosphatidyl-L-serine (1-18:0, 2-18:1) [endoplasmic reticulum membrane] <-> phosphatidyl-L-serine (1-18:0, 2-18:1) [vacuolar membrane]

24. phosphatidyl-L-serine (1-18:1, 2-18:1) transport, ER membrane-vacuolar membrane
   phosphatidyl-L-serine (1-18:1, 2-18:1) [endoplasmic reticulum membrane] <-> phosphatidyl-L-serine (1-18:1, 2-18:1) [vacuolar membrane]

25. phosphatidylethanolamine (1-16:0, 2-16:1) transport, vacuolar membrane-ER membrane
   phosphatidylethanolamine (1-16:0, 2-16:1) [vacuolar membrane] <-> phosphatidylethanolamine (1-16:0, 2-16:1) [endoplasmic reticulum membrane]

26. phosphatidylethanolamine (1-16:1, 2-16:1) transport, vacuolar membrane-ER membrane
   phosphatidylethanolamine (1-16:1, 2-16:1) [vacuolar membrane] <-> phosphatidylethanolamine (1-16:1, 2-16:1) [endoplasmic reticulum membrane]

27. phosphatidylethanolamine (1-18:0, 2-16:1) transport, vacuolar membrane-ER membrane
   phosphatidylethanolamine (1-18:0, 2-16:1) [vacuolar membrane] <-> phosphatidylethanolamine (1-18:0, 2-16:1) [endoplasmic reticulum membrane]

28. phosphatidylethanolamine (1-18:1, 2-16:1) transport, vacuolar membrane-ER membrane
   phosphatidylethanolamine (1-18:1, 2-16:1) [vacuolar membrane] <-> phosphatidylethanolamine (1-18:1, 2-16:1) [endoplasmic reticulum membrane]

29. phosphatidylethanolamine (1-16:0, 2-18:1) transport, vacuolar membrane-ER membrane
   phosphatidylethanolamine (1-16:0, 2-18:1) [vacuolar membrane] <-> phosphatidylethanolamine (1-16:0, 2-18:1) [endoplasmic reticulum membrane]

30. phosphatidylethanolamine (1-16:1, 2-18:1) transport, vacuolar membrane-ER membrane
   phosphatidylethanolamine (1-16:1, 2-18:1) [vacuolar membrane] <-> phosphatidylethanolamine (1-16:1, 2-18:1) [endoplasmic reticulum membrane]

31. phosphatidylethanolamine (1-18:0, 2-18:1) transport, vacuolar membrane-ER membrane
   phosphatidylethanolamine (1-18:0, 2-18:1) [vacuolar membrane] <-> phosphatidylethanolamine (1-18:0, 2-18:1) [endoplasmic reticulum membrane]

32. phosphatidylethanolamine (1-18:1, 2-18:1) transport, vacuolar membrane-ER membrane
   phosphatidylethanolamine (1-18:1, 2-18:1) [vacuolar membrane] <-> phosphatidylethanolamine (1-18:1, 2-18:1) [endoplasmic reticulum membrane]

33. 1-phosphatidyl-1D-myo-inositol 3-phosphate (1-16:0, 2-16:1) transport, vacuolar membrane-ER membrane
   1-phosphatidyl-1D-myo-inositol 3-phosphate (1-16:0, 2-16:1) [vacuolar membrane] <-> 1-phosphatidyl-1D-myo-inositol 3-phosphate (1-16:0, 2-16:1) [endoplasmic reticulum membrane]

34. 1-phosphatidyl-1D-myo-inositol 3-phosphate (1-16:1, 2-16:1) transport, vacuolar membrane-ER membrane
   1-phosphatidyl-1D-myo-inositol 3-phosphate (1-16:1, 2-16:1) [vacuolar membrane] <-> 1-phosphatidyl-1D-myo-inositol 3-phosphate (1-16:1, 2-16:1) [endoplasmic reticulum membrane]

35. 1-phosphatidyl-1D-myo-inositol 3-phosphate (1-18:0, 2-16:1) transport, vacuolar membrane-ER membrane
   1-phosphatidyl-1D-myo-inositol 3-phosphate (1-18:0, 2-16:1) [vacuolar membrane] <-> 1-phosphatidyl-1D-myo-inositol 3-phosphate (1-18:0, 2-16:1) [endoplasmic reticulum membrane]

36. 1-phosphatidyl-1D-myo-inositol 3-phosphate (1-18:1, 2-16:1) transport, vacuolar membrane-ER membrane
   1-phosphatidyl-1D-myo-inositol 3-phosphate (1-18:1, 2-16:1) [vacuolar membrane] <-> 1-phosphatidyl-1D-myo-inositol 3-phosphate (1-18:1, 2-16:1) [endoplasmic reticulum membrane]

37. 1-phosphatidyl-1D-myo-inositol 3-phosphate (1-16:0, 2-18:1) transport, vacuolar membrane-ER membrane
   1-phosphatidyl-1D-myo-inositol 3-phosphate (1-16:0, 2-18:1) [vacuolar membrane] <-> 1-phosphatidyl-1D-myo-inositol 3-phosphate (1-16:0, 2-18:1) [endoplasmic reticulum membrane]

38. 1-phosphatidyl-1D-myo-inositol 3-phosphate (1-16:1, 2-18:1) transport, vacuolar membrane-ER membrane
   1-phosphatidyl-1D-myo-inositol 3-phosphate (1-16:1, 2-18:1) [vacuolar membrane] <-> 1-phosphatidyl-1D-myo-inositol 3-phosphate (1-16:1, 2-18:1) [endoplasmic reticulum membrane]

39. 1-phosphatidyl-1D-myo-inositol 3-phosphate (1-18:0, 2-18:1) transport, vacuolar membrane-ER membrane
   1-phosphatidyl-1D-myo-inositol 3-phosphate (1-18:0, 2-18:1) [vacuolar membrane] <-> 1-phosphatidyl-1D-myo-inositol 3-phosphate (1-18:0, 2-18:1) [endoplasmic reticulum membrane]

40. 1-phosphatidyl-1D-myo-inositol 3-phosphate (1-18:1, 2-18:1) transport, vacuolar membrane-ER membrane
   1-phosphatidyl-1D-myo-inositol 3-phosphate (1-18:1, 2-18:1) [vacuolar membrane] <-> 1-phosphatidyl-1D-myo-inositol 3-phosphate (1-18:1, 2-18:1) [endoplasmic reticulum membrane]